Methane metabolism in Salmonella typhimurium (strain D23580)
Subsystem of Path2Models BMID000000140886, a genome-scale metabolic model of Salmonella typhimurium (strain D23580). It holds 33 reactions and 78 genes.
The model assigns no subsystems; reactions are grouped by the KEGG pathway of their KEGG reaction, so a group may be only a fragment of its pathway. Arrows are two-way because the pipeline did not curate directions.

reaction | equation | compartment | EC | gene rule | PMID
D-fructose-1,6-bisphosphate D-glyceraldehyde-3-phosphate-lyase (glycerone-phosphate-forming) | D-fructofuranose 1,6-bisphosphate(4-) ⇌ D-glyceraldehyde 3-phosphate + glycerone phosphate | intracellular | 4.1.2.13 | STMMW_21721 or STMMW_30291 or MetaCyc_GH9O_692_MONOMER or MetaCyc_GH9O_880_MONOMER or MetaCyc_GH9O_3619_MONOMER or MetaCyc_GH9O_3816_MONOMER or MetaCyc_GH9O_4688_MONOMER or MetaCyc_GH9O_4971_MONOMER or MetaCyc_GH9O_5042_MONOMER | -
ATP:glycerone phosphotransferase | H(+) + ADP + glycerone phosphate ⇌ ATP + glycerone | intracellular | 2.7.1.29 | - | -
ATP:D-fructose-6-phosphate 1-phosphotransferase | H(+) + D-fructofuranose 1,6-bisphosphate(4-) + ADP ⇌ ATP + beta-D-fructofuranose 6-phosphate(2-) | intracellular | 2.7.1.11 | STMMW_13331 or STMMW_32541 or STMMW_40271 or STMMW_40501 or STMMW_43591 or MetaCyc_GH9O_2011_MONOMER or MetaCyc_GH9O_5024_MONOMER | -
D-Fructose-1,6-bisphosphate 1-phosphohydrolase | H2O + D-fructofuranose 1,6-bisphosphate(4-) ⇌ beta-D-fructofuranose 6-phosphate(2-) + phosphate | intracellular | 3.1.3.11 | STMMW_40501 or STMMW_43591 or STMMW_13331 or STMMW_32541 or STMMW_40271 or MetaCyc_GH9O_5050_MONOMER or MetaCyc_GH9O_5545_MONOMER | -
D-arabino-hex-3-ulose-6-phosphate isomerase | beta-D-fructofuranose 6-phosphate(2-) ⇌ D-arabino-hex-3-ulose 6-phosphate(2-) | intracellular | 5.3.1.27 | STMMW_27241 | -
D-arabino-hex-3-ulose-6-phosphate formaldehyde-lyase (D-ribulose-5-phosphate-forming) | D-ribulose 5-phosphate(2-) + formaldehyde ⇌ D-arabino-hex-3-ulose 6-phosphate(2-) | intracellular | 4.1.2.-, 4.1.2.43 | STMMW_27231 | -
3-Phosphoserine:2-oxoglutarate aminotransferase | 2-oxoglutarate + O-phospho-L-serine ⇌ 3-phospho-hydroxypyruvate + L-glutamate | intracellular | 2.6.1.52 | STMMW_09881 or MetaCyc_GH9O_2536_MONOMER | -
3-Phospho-D-glycerate:NAD+ 2-oxidoreductase | H(+) + NADH(2-) + 3-phospho-hydroxypyruvate ⇌ 3-phospho-D-glycerate + NAD(+) | intracellular | 1.1.1.95 | STMMW_30221 or MetaCyc_GH9O_3806_MONOMER | -
2-Phospho-D-glycerate 2,3-phosphomutase | 3-phospho-D-glycerate ⇌ 2-phospho-D-glycerate | intracellular | 5.4.2.1, 5.4.2.4 | STMMW_08241 or STMMW_36921 or STMMW_45281 or MetaCyc_GH9O_2747_MONOMER or MetaCyc_GH9O_4590_MONOMER or MetaCyc_GH9O_5752_MONOMER | -
2-phospho-D-glycerate hydro-lyase (phosphoenolpyruvate-forming) | H2O + phosphoenolpyruvate ⇌ 2-phospho-D-glycerate | intracellular | 4.2.1.11 | STMMW_29151 or MetaCyc_GH9O_3656_MONOMER | -
ATP:(R)-glycerate 2-phosphotransferase | H(+) + 2-phospho-D-glycerate + ADP ⇌ D-glycerate + ATP | intracellular | 2.7.1.165, 2.7.1.31 | MetaCyc_GH9O_4043_MONOMER | -
D-Glycerate:NAD+ 2-oxidoreductase | H(+) + NADH(2-) + 3-hydroxypyruvate ⇌ D-glycerate + NAD(+) | intracellular | 1.1.1.26, 1.1.1.29, 1.1.1.79, 1.1.1.81 | STMMW_11431 | -
(S)-malate:NAD+ oxidoreductase | H(+) + NADH(2-) + oxaloacetate ⇌ NAD(+) + (S)-malate | intracellular | 1.1.1.299, 1.1.1.37, 1.1.1.38 | STMMW_33571 | -
(S)-Malate:CoA ligase (ADP-forming) | CoA + ATP + (S)-malate ⇌ (S)-malyl-CoA + ADP + phosphate | intracellular | 6.2.1.9 | MetaCyc_GH9O_2790_MONOMER | -
(3S)-3-carboxy-3-hydroxypropanoyl-CoA glyoxylate-lyase (acetyl-CoA-forming) | acetyl-CoA(4-) + glyoxylate ⇌ (S)-malyl-CoA | intracellular | 4.1.3.24 | - | -
Formate:NAD+ oxidoreductase | formate + NAD(+) ⇌ NADH(2-) + CO(2) | intracellular | 1.2.1.2 | STMMW_15631 or STMMW_15641 or STMMW_15651 or STMMW_39991 or STMMW_40001 or STMMW_40011 or STMMW_42361 or MetaCyc_GH9O_3533_MONOMER | -
phosphate:oxaloacetate carboxy-lyase (adding phosphate;phosphoenolpyruvate-forming) | H(+) + oxaloacetate + phosphate ⇌ CO(2) + H2O + phosphoenolpyruvate | intracellular | 4.1.1.31 | STMMW_40841 or STMMW_34901 | -
pyruvate:ferredoxin 2-oxidoreductase (CoA-acetylating) | H(+) + CO(2) + reduced ferredoxin + acetyl-CoA(4-) ⇌ CoA + oxidized ferredoxin + pyruvate | intracellular | 1.2.7.-, 1.2.7.1 | STMMW_01581 or STMMW_01591 or STMMW_01601 or STMMW_08941 or STMMW_09841 or STMMW_32411 or STMMW_40791 or STMMW_16461 | -
ATP:pyruvate,water phosphotransferase | H2O + pyruvate + ATP ⇌ 2 H(+) + AMP + phosphoenolpyruvate + phosphate | intracellular | 2.7.9.2 | STMMW_13561 or STMMW_13831 or STMMW_18691 or MetaCyc_GH9O_1982_MONOMER | -
formate:NADP+ oxidoreductase | formate + NADP(+) ⇌ CO(2) + NADPH | intracellular | 1.2.1.2, 1.2.1.43 | STMMW_15631 or STMMW_15641 or STMMW_15651 or STMMW_39991 or STMMW_40001 or STMMW_40011 or STMMW_42361 | -
S-(hydroxymethyl)glutathione dehydrogenase | H(+) + NADH(2-) + S-formylglutathionate(1-) ⇌ S-(hydroxymethyl)glutathione(1-) + NAD(+) | intracellular | 1.-.-.-, 1.1.1.284 | STMMW_16221 | -
S-(hydroxymethyl)glutathione synthase | formaldehyde + glutathione ⇌ S-(hydroxymethyl)glutathione(1-) | intracellular | 4.4.1.22 | - | -
methanol:NAD+ oxidoreductase | H(+) + NADH(2-) + formaldehyde ⇌ methanol + NAD(+) | intracellular | 1.1.1.244 | STMMW_13251 or STMMW_40721 | -
Methanol:oxygen oxidereductase | hydrogen peroxide + formaldehyde ⇌ methanol + dioxygen | intracellular | 1.1.3.13 | STMMW_13251 or STMMW_40721 | -
methanol:ferricytochrome-c oxidoreductase | 2 H(+) + 2 ferrocytochrome c + formaldehyde ⇌ methanol + 2 ferricytochrome c | intracellular | 1.1.2.7 | STMMW_13251 or STMMW_40721 | -
O-phospho-L-serine phosphohydrolase | H2O + O-phospho-L-serine ⇌ L-serine + phosphate | intracellular | 3.1.3.2, 3.1.3.26, 3.1.3.3, 3.1.3.8 | STMMW_45211 or MetaCyc_GH9O_5745_MONOMER | -
5,10-Methylenetetrahydrofolate:glycine hydroxymethyltransferase | (6R)-5,10-methylenetetrahydrofolate + H2O + glycine ⇌ L-serine + (6S)-5,6,7,8-tetrahydrofolate | intracellular | 2.1.2.1 | STMMW_25721 or STMMW_30151 or MetaCyc_GH9O_373_MONOMER or MetaCyc_GH9O_2587_MONOMER | -
5,10-methylenetetrahydromethanopterin:glycine hydroxymethyltransferase | H2O + glycine + 5,10-methylenetetrahydromethanopterin(3-) ⇌ L-serine + 5,6,7,8-tetrahydromethanopterin(3-) | intracellular | 2.1.2.-, 2.1.2.1 | STMMW_25721 | -
L-Serine:glyoxylate aminotransferase | L-serine + glyoxylate ⇌ glycine + 3-hydroxypyruvate | intracellular | 2.6.1.45 | STMMW_25721 | -
acetyl-CoA:phosphate acetyltransferase | CoA + acetyl phosphate(2-) ⇌ acetyl-CoA(4-) + phosphate | intracellular | 2.3.1.8 | STMMW_23601 or STMMW_24851 or MetaCyc_GH9O_484_MONOMER or MetaCyc_GH9O_634_MONOMER | -
Acetate:CoA ligase (AMP-forming) | diphosphate(3-) + AMP + acetyl-CoA(4-) ⇌ CoA + acetate + ATP | intracellular | 6.2.1.1 | STMMW_42261 or MetaCyc_GH9O_5259_MONOMER | -
ATP:acetate phosphotransferase | acetyl phosphate(2-) + ADP ⇌ acetate + ATP | intracellular | 2.7.2.1, 2.7.2.15 | STMMW_20871 or STMMW_23591 or MetaCyc_GH9O_635_MONOMER or MetaCyc_GH9O_4035_MONOMER | -
S-Formylglutathione hydrolase | H2O + S-formylglutathionate(1-) ⇌ H(+) + formate + glutathione | intracellular | 3.1.2.12 | STMMW_22261 | -